AGORA2 Cronobacter sakazakii E764: Starch and sucrose metabolism
Organism: Cronobacter sakazakii E764
23 reactions and 36 genes.

reaction | equation | compartment | EC | gene rule | PMID
BGLA: 1,4-beta-D-Glucan glucohydrolase | cellobiose + Water → 2 D-glucose | cytosol | 3.2.1.21 | WP_038880038.1 or WP_007867393.1 or WP_007867251.1 or WP_007870571.1 or UOK_RS0101550 or UOK_RS0117795 or UOK_RS0115480 | -
MADGBG: beta-glucosidase (methyl-alpha-D-glucoside) | Water + alpha-Methyl-D-glucoside ⇌ D-glucose + methanol | cytosol | 3.2.1.21 | UOK_RS0115480 or WP_007867393.1 or WP_007867251.1 or UOK_RS0117795 or WP_007870571.1 or UOK_RS0101550 or WP_038880038.1 | -
MBDGBG: beta-glucosidase | Water + beta-Methylglucoside ⇌ D-glucose + methanol | cytosol | 3.2.1.21 | UOK_RS0115480 or WP_007867251.1 or WP_007870571.1 or WP_007867393.1 or UOK_RS0117795 or UOK_RS0101550 or WP_038880038.1 | -
MLTP4: Maltose phosphorylase | Maltose + hydrogenphosphate ⇌ beta D-Glucose 1-phosphate + D-glucose | cytosol | 2.4.1.8 | UOK_RS0113865 and UOK_RS0113865 | -
TREGLUDR2: alpha,alpha-Trehalose:orthophosphate beta-D-glucosyltransferase | hydrogenphosphate + Trehalose ⇌ beta D-Glucose 1-phosphate + D-glucose | cytosol | 2.4.1.64 | UOK_RS0113865 and UOK_RS0113865 | -
S1FBFRCTSLT: Sucrose:sucrose 1F-beta-D-fructosyltransferase | 2 Sucrose ⇌ 1F-beta-D-Fructosylsucrose + D-glucose | cytosol | - | UOK_RS0117150 or WP_038881048.1 or WP_038878863.1 | -
CELLBK: beta-glucoside kinase, cellobiose kinase | ATP + cellobiose → 6-Phospho-beta-D-glucosyl-(1,4)-D-glucose + ADP + proton | cytosol | - | UOK_RS0116500 or WP_007866826.1 | -
FFSD: beta-fructofuranosidase | Water + Sucrose 6-phosphate → D-Fructose + D-Glucose 6-phosphate | cytosol | 3.2.1.26 | - | -
TRE6PS: alpha,alpha-trehalose-phosphate synthase (UDP-forming) | D-Glucose 6-phosphate + UDPglucose → proton + alpha,alpha-Trehalose 6-phosphate + UDP | cytosol | 2.4.1.15 | UOK_RS0112580 | -
TRE6PH: trehalose-6-phosphate hydrolase | Water + alpha,alpha-Trehalose 6-phosphate → D-Glucose 6-phosphate + D-glucose | cytosol | 3.2.1.93 | UOK_RS0102510 | -
GLCS1: glycogen synthase (ADPGlc) | ADP alpha-D-glucoside(2-) → ADP + Glycogen + proton | cytosol | 2.4.1.21 | UOK_RS0104810 | -
GLCP: glycogen phosphorylase | Glycogen + hydrogenphosphate → D-Glucose 1-phosphate | cytosol | - | UOK_RS0104805 or WP_038878890.1 | -
G16BPSi: 3 phospho D glyceroyl phosphate alpha D glucose 1 phosphate 6 phosphotransferase | 3-Phospho-D-glyceroyl phosphate + D-Glucose 1-phosphate → 3-Phospho-D-glycerate + Alpha-D-Glucose 1,6-bisphosphate | cytosol | - | UOK_RS0105550 | -
G1PPTi: D Glucose 1 phosphate D glucose 1 phosphate 6 phosphotransferase irreversible | 2 D-Glucose 1-phosphate + proton → Alpha-D-Glucose 1,6-bisphosphate + D-glucose | cytosol | - | WP_038878950.1 | -
MALT6PH: maltose-6-phosphate hydrolase | Water + Maltose 6-phosphate → D-Glucose 6-phosphate + D-glucose | cytosol | 3.2.1.122 | UOK_RS0110000 or UOK_RS0106735 | -
MTI: maltose trehalose isomerase | Trehalose ⇌ Maltose | cytosol | 5.4.99.16 | UOK_RS0114845 | -
AMALT1: Amylomaltase (maltotriose) | Maltose + maltotriose → D-glucose + Maltotetraose | cytosol | 2.4.1.25 | UOK_RS0104760 | -
AMALT2: Amylomaltase (maltotetraose) | Maltose + Maltotetraose → D-glucose + maltopentaose | cytosol | 2.4.1.25 | UOK_RS0104760 | -
AMALT3: Amylomaltase (maltopentaose) | Maltose + maltopentaose → D-glucose + Maltohexaose | cytosol | 2.4.1.25 | UOK_RS0104760 | -
AMALT4: Amylomaltase (maltohexaose) | Maltose + Maltohexaose → D-glucose + maltoheptaose | cytosol | 2.4.1.25 | UOK_RS0104760 | -
MALT: Alpha-Glucosidase | Water + Maltose → 2 D-glucose | cytosol | 3.2.1.20 | (WP_007865994.1 or UOK_RS0117630 or WP_038881233.1 or UOK_RS0118555) or UOK_RS0119585 or (WP_038879594.1 or UOK_RS0118105 or WP_050568610.1) | -
MALTATr: maltose O-acetyltransferase | Acetyl-CoA + Maltose ⇌ Acetyl-maltose + Coenzyme A | cytosol | 2.3.1.79 | WP_038881336.1 or UOK_RS0119140 | -
TREH: Alpha, Alpha-Trehalase | Water + Trehalose → 2 D-glucose | cytosol | 3.2.1.28 | UOK_RS0113235 or UOK_RS0114575 | -

Genes: UOK_RS0104760, WP_038880038.1, WP_007867393.1, WP_007867251.1, WP_007870571.1, UOK_RS0101550, UOK_RS0117795, UOK_RS0115480, UOK_RS0116500, WP_007866826.1, UOK_RS0105550, WP_038878950.1, UOK_RS0104805, WP_038878890.1, UOK_RS0104810, WP_007865994.1, UOK_RS0117630, WP_038881233.1, UOK_RS0118555, UOK_RS0119585, WP_038879594.1, UOK_RS0118105, WP_050568610.1, UOK_RS0110000, UOK_RS0106735, WP_038881336.1, UOK_RS0119140, UOK_RS0113865, UOK_RS0114845, UOK_RS0117150, WP_038881048.1, WP_038878863.1, UOK_RS0102510, UOK_RS0112580, UOK_RS0113235, UOK_RS0114575